515621.3 (emmamglass/PATHGENN): Metabolism of xenobiotics by cytochrome P450
Organism: Clostridium botulinum Ba4 str. 657
20 reactions and 3 genes.
The model file names no subsystems; reactions are grouped by the subsystem or pathway that their identifiers have in BiGG, VMH, KEGG or MetaCyc, so a group may be only a fragment of its pathway.
Gene identifiers with a prefix, such as mta:Moth_1911, appear to be sequence matches in KEGG and can belong to other species.

- Chloral hydrate + NADH + H+ ⇌ Trichloroethanol + H2O + NAD in the cytosol. Trichloroethanol:NAD+ oxidoreductase (EC 1.1.1.1), encoded by mta:Moth_1911.
- 2,3-Epoxyaflatoxin B1 + GSH ⇌ Aflatoxin B1exo-8,9-epoxide-GSH in the cytosol. glutathione-S-transferase (EC 2.5.1.18), encoded by hvn:EI420_16100 or abs:AZOBR_p1130155.
- 2,2-Dichlorooxirane + GSH ⇌ 2-(S-Glutathionyl)acetyl chloride + Cl- + H+ in the cytosol. 1,1-Dichloroethylene-Epoxide:Glutathione S-(Chloroepoxyethyl)Transferase [2-(S-Glutathionyl)Acetyl-Chloride-Forming] (EC 2.5.1.18), encoded by hvn:EI420_16100 or abs:AZOBR_p1130155.
- TCE + GSH ⇌ DCVG + H+ + Cl- in the cytosol. Trichloroethene:Glutathione S-(1,2-Dichlorovinyl)Transferase (EC 2.5.1.18), encoded by hvn:EI420_16100 or abs:AZOBR_p1130155.
- GSH + 2-(S-Glutathionyl)acetyl chloride ⇌ 2-(S-Glutathionyl)acetyl glutathione + H+ + Cl- in the cytosol. 2-(S-Glutathionyl)Acetyl-Chloride:Glutathione 2-(S-Glutathionyl)Acetyltransferase (EC 2.5.1.18), encoded by hvn:EI420_16100 or abs:AZOBR_p1130155.
- Chloroacetyl chloride + GSH ⇌ S-(2-Chloroacetyl)glutathione + H+ + Cl- in the cytosol. Chloroacetyl-Chloride:Glutathione S-Chloroacetyltransferase (EC 2.5.1.18), encoded by hvn:EI420_16100 or abs:AZOBR_p1130155.
- 1-Nitronaphthalene-5,6-oxide + GSH ⇌ 1-Nitro-5-hydroxy-6-glutathionyl-5,6-dihydronaphthalene in the cytosol. 1-Nitro-5-Hydroxy-6-Glutathionyl-5,6-Dihydronaphthalene Glutathione-Lyase (Epoxide-Forming) (EC 2.5.1.18), encoded by hvn:EI420_16100 or abs:AZOBR_p1130155.
- 1-Nitronaphthalene-7,8-oxide + GSH ⇌ 1-Nitro-7-hydroxy-8-glutathionyl-7,8-dihydronaphthalene in the cytosol. 1-Nitro-7-Hydroxy-8-Glutathionyl-7,8-Dihydronaphthalene Glutathione-Lyase (Epoxide-Forming) (EC 2.5.1.18), encoded by hvn:EI420_16100 or abs:AZOBR_p1130155.
- Bromobenzene-2,3-oxide + GSH ⇌ 2,3-Dihydro-2-S-glutathionyl-3-hydroxy bromobenzene in the cytosol. 2,3-Dihydro-2-S-Glutathionyl-3-Hydroxy Bromobenzene Glutathione-Lyase (Epoxide-Forming) (EC 2.5.1.18), encoded by hvn:EI420_16100 or abs:AZOBR_p1130155.
- Benzo[a]pyrene-cis-7,8-dihydrodiol + GSH ⇌ 7,8-Dihydro-7-hydroxy-8-S-glutathionyl-benzo[a]pyrene + H2O in the cytosol. 7,8-dihydro-7-hydroxy-8-S-glutathionyl-benzo[a]pyrene hydrolase (EC 2.5.1.18), encoded by hvn:EI420_16100 or abs:AZOBR_p1130155.
- (1S,2R)-Naphthalene epoxide + GSH ⇌ (1S)-Hydroxy-(2S)-glutathionyl-1,2-dihydronaphthalene in the cytosol. (1S)-Hydroxy-(2S)-Glutathionyl-1,2-Dihydronaphthalene Glutathione-Lyase (Epoxide-Forming) (EC 2.5.1.18), encoded by hvn:EI420_16100 or abs:AZOBR_p1130155.
- 2,2-Dichloroacetaldehyde + GSH ⇌ S-(2,2-Dichloro-1-hydroxy)ethyl glutathione in the cytosol. S-(2,2-Dichloro-1-Hydroxy)Ethyl-Glutathione 2,2-Dichloroacetaldehyde-Lyase (Glutathione-Forming) (EC 2.5.1.18), encoded by hvn:EI420_16100 or abs:AZOBR_p1130155.
- Benzo[a]pyrene-4,5-oxide + GSH ⇌ 4,5-Dihydro-4-hydroxy-5-S-glutathionyl-benzo[a]pyrene in the cytosol. 4,5-Dihydro-4-Hydroxy-5-S-Glutathionyl-Benzo[A]Pyrene Glutathione-Lyase (Epoxide-Forming) (EC 2.5.1.18), encoded by hvn:EI420_16100 or abs:AZOBR_p1130155.
- 2-Bromoacetaldehyde + GSH ⇌ HBr + S-(Formylmethyl)glutathione + H+ in the cytosol. 2-Bromoacetaldehyde:Glutathione S-(Formylmethyl)Transferase (EC 2.5.1.18), encoded by hvn:EI420_16100 or abs:AZOBR_p1130155.
- 1,2-Dibromoethane + GSH ⇌ Glutathione episulfonium ion + H+ + 2 HBr in the cytosol. 1,2-Dibromoethane:Glutathione Ethylenetransferase (EC 2.5.1.18), encoded by hvn:EI420_16100 or abs:AZOBR_p1130155.
- GSH + (1S,2R)-Naphthalene epoxide ⇌ (1R)-Glutathionyl-(2R)-hydroxy-1,2-dihydronaphthalene in the cytosol. (1R)-Glutathionyl-(2R)-Hydroxy-1,2-Dihydronaphthalene Glutathione-Lyase (Epoxide-Forming) (EC 2.5.1.18), encoded by hvn:EI420_16100 or abs:AZOBR_p1130155.
- Bromobenzene-3,4-oxide + GSH ⇌ 3,4-Dihydro-3-hydroxy-4-S-glutathionyl bromobenzene in the cytosol. 3,4-Dihydro-3-Hydroxy-4-S-Glutathionyl Bromobenzene Glutathione-Lyase (Epoxide-Forming) (EC 2.5.1.18), encoded by hvn:EI420_16100 or abs:AZOBR_p1130155.
- GSH + 1-Nitronaphthalene-5,6-oxide ⇌ 1-Nitro-5-glutathionyl-6-hydroxy-5,6-dihydronaphthalene in the cytosol. 1-Nitro-5-Glutathionyl-6-Hydroxy-5,6-Dihydronaphthalene Glutathione-Lyase (Epoxide-Forming) (EC 2.5.1.18), encoded by hvn:EI420_16100 or abs:AZOBR_p1130155.
- (1R,2S)-Naphthalene epoxide + GSH ⇌ (1R)-Hydroxy-(2R)-glutathionyl-1,2-dihydronaphthalene in the cytosol. (1R)-Hydroxy-(2R)-Glutathionyl-1,2-Dihydronaphthalene Glutathione-Lyase (Epoxide-Forming) (EC 2.5.1.18), encoded by hvn:EI420_16100 or abs:AZOBR_p1130155.
- GSH + 1-Nitronaphthalene-7,8-oxide ⇌ 1-Nitro-7-glutathionyl-8-hydroxy-7,8-dihydronaphthalene in the cytosol. 1-Nitro-7-Glutathionyl-8-Hydroxy-7,8-Dihydronaphthalene Glutathione-Lyase (Epoxide-Forming) (EC 2.5.1.18), encoded by hvn:EI420_16100 or abs:AZOBR_p1130155.

Genes: mta:Moth_1911, hvn:EI420_16100, abs:AZOBR_p1130155